One subsystem of AGORA2 Escherichia coli MS 45 1, a genome-scale metabolic model of Escherichia coli MS 45 1, version 2.01: 571 reactions and 111 genes.

1. Demand for ATP, Cytosolic
   ATP + H2O => ADP + H+ + phosphate  (cytosol)

2. DNA replication
   => DNA replication  (cytosol)
   Genes: HMPREF9531_RS12585 and HMPREF9531_RS02010 and (HMPREF9531_RS10000 or WP_001298010.1) and unknown genes and HMPREF9531_RS04945 and HMPREF9531_RS18000 and HMPREF9531_RS02860 and HMPREF9531_RS10010 and HMPREF9531_RS20695 and (HMPREF9531_RS20980 or WP_000918851.1) and unknown gene and (WP_001304419.1 or HMPREF9531_RS11815) and HMPREF9531_RS20780 and HMPREF9531_RS06765 and unknown genes and HMPREF9531_RS19625 and (HMPREF9531_RS11095 or WP_001281253.1) and (WP_000059111.1 or HMPREF9531_RS10015) and HMPREF9531_RS08370

3. Protein biosynthesis
   => Protein biosynthesis  (cytosol)
   Genes: HMPREF9531_RS07315 and HMPREF9531_RS22705 and HMPREF9531_RS14610 and HMPREF9531_RS00535 and HMPREF9531_RS14550 and HMPREF9531_RS14540 and HMPREF9531_RS0123715 and HMPREF9531_RS01935 and HMPREF9531_RS14900 and HMPREF9531_RS14620 and unknown gene and HMPREF9531_RS14645 and HMPREF9531_RS14615 and HMPREF9531_RS00530 and HMPREF9531_RS14640 and HMPREF9531_RS14555 and HMPREF9531_RS14575 and (HMPREF9531_RS14060 or HMPREF9531_RS06155) and HMPREF9531_RS00145 and HMPREF9531_RS04015 and unknown gene and HMPREF9531_RS14655 and HMPREF9531_RS07325 and HMPREF9531_RS07845 and HMPREF9531_RS14860 and HMPREF9531_RS12185 and HMPREF9531_RS14870 and HMPREF9531_RS15355 and (HMPREF9531_RS14690 or WP_000004425.1) and HMPREF9531_RS21445 and HMPREF9531_RS15730 and HMPREF9531_RS07025 and HMPREF9531_RS00520 and (HMPREF9531_RS16585 or HMPREF9531_RS17995) and HMPREF9531_RS04955 and HMPREF9531_RS10020 and HMPREF9531_RS01255 and HMPREF9531_RS14905 and unknown gene and HMPREF9531_RS22700 and HMPREF9531_RS16800 and HMPREF9531_RS13160 and unknown gene and HMPREF9531_RS07860 and HMPREF9531_RS14865 and HMPREF9531_RS14600 and HMPREF9531_RS14630 and HMPREF9531_RS14625 and HMPREF9531_RS19250 and HMPREF9531_RS14605 and HMPREF9531_RS14570 and HMPREF9531_RS13150 and HMPREF9531_RS00515 and HMPREF9531_RS01305 and HMPREF9531_RS15555 and HMPREF9531_RS09570 and HMPREF9531_RS04305 and HMPREF9531_RS14580 and HMPREF9531_RS07320 and HMPREF9531_RS19675 and HMPREF9531_RS14530 and HMPREF9531_RS02030 and HMPREF9531_RS14585 and HMPREF9531_RS04205 and HMPREF9531_RS10345 and HMPREF9531_RS14565 and HMPREF9531_RS14590 and HMPREF9531_RS14595 and HMPREF9531_RS09565 and HMPREF9531_RS04200 and HMPREF9531_RS14560 and HMPREF9531_RS14545 and HMPREF9531_RS00525 and HMPREF9531_RS14535 and (HMPREF9531_RS16580 or HMPREF9531_RS0123720) and HMPREF9531_RS04020 and HMPREF9531_RS20975

4. RNA transcription
   => RNA transcription  (cytosol)
   Genes: HMPREF9531_RS0123930 and unknown genes and HMPREF9531_RS14850 and (WP_000239730.1 or HMPREF9531_RS10025) and (WP_001031057.1 or HMPREF9531_RS04285) and HMPREF9531_RS20930 and HMPREF9531_RS10650 and HMPREF9531_RS14650 and HMPREF9531_RS07850 and HMPREF9531_RS14855 and (WP_000437380.1 or HMPREF9531_RS20985)

Boundary reactions, cytosol, leaves the system: 4-Hydroxy-benzyl alcohol; 5-deoxyribose; 5-Methylthio-D-ribose; S-Adenosyl-4-methylthio-2-oxobutanoate; glycolaldehyde; Hydroquinone; Sodium; Biotin; 5-Deoxyadenosine; glycine betaine; KDO(2)-lipid IV(A) with laurate; teichuronic acid (GlcA + GalNac, 45 repeating unit); [ThiS protein].

Boundary reactions, cytosol, both ways: 4,5-dihydroxy-2,3-pentanedione; Produced biomass; 5,6-Dimethylbenzimidazole; Sulfur; Thiocarboxy-[ThiS protein].

Boundary reactions, extracellular space, both ways: 1,5-Diaminopentane; 1-hydroxy S-ibuprofen; 1-hydroxy S-ibuprofen-glucuronide; 1-OH-midazolam-glucuronide; 1-OH-midazolam; 2-Dehydro-3-deoxy-D-gluconate; 2-Demethylmenaquinone 8; 2-hydroxy-atorvastatin-acid / ortho-hydroxy-atorvastatin acid; 2-hydroxy-atorvastatin-acyl-glucuronide; 2-hydroxy-atorvastatin-lactone / ortho-hydroxy-atorvastatin lactone; 2-hydroxy-atorvastatin-lactone-glucuronide; 2-hydroxy-S-ibuprofen; 2-hydroxy S-ibuprofen-glucuronide; 2-Oxobutanoate; 2-Hydroxycarbamazepine; 2-Hydroxy Carbamazepine Glucuronide; 2-Hydroxymetronidazole; 2-Hydroxymetronidazole Glucuronide; 3-hydroxy S-ibuprofen; 3-hydroxy S-ibuprofen-glucuronide; 3-methoxy-acetaminophen; 3-Hydroxycarbamazepine; 3-Hydroxy Carbamazepine Glucuronide; 3-Hydroxydesloratadine; 3-Hydroxydesloratadine Glucuronide; 3-Hydroxy N-Desethylamiodarone (3-Hydroxy_MDEA) (M8); 3-Hydroxy N-Desethylamiodarone Glucuronide (3-Hydroxy_MDEA_Glc) (M15); 3-Hydroxymorphinan; 3-Hydroxymorphinan O-Glucuronide; 4-Aminobutanoate; 4-Aminobenzoate; 4-Dehydroxytempol; 4-Dehydroxytempol 1-O-Glucuronide; 4-OH-midazolam-glucuronide; 4-Hydroxydiclofenac; 4-Hydroxydiclofenac Glucuronide; 4-Hydroxybenzyl Ketoprofen; 4-Hydroxybenzyl Ketoprofen Glucuronide; 4-Hydroxy Levamisole (M1); 4-Hydroxy Levamisole Glucuronide; 4-Hydroxymethamphetamine; 4-Hydroxymethamphetamine Glucuronide; 4-Hydroxypropanolol; 4-Hydroxypropranolol Glucuronide; 4-Hydroxytriazolam; 4-Hydroxy Triazolam Glucuronide; 4-Hydroxyvoriconazole; 4-Hydroxyvoriconazole Glucuronide; 4-OH-midazolam; 5-Aminosalicylic Acid (Mesalamine); 5-Fluorouracil; 5-Methyltetrahydrofolate; 5-Hydroxy-Sulfapyridine; 5-Hydroxy-Sulfapyridine-O-Glucuronide; 5-hydroxy-fluvastatin; 5-hydroxy-fluvastatin-glucuronide; 6-beta-OH-gliclazide; 6-beta-OH-gliclazide-glucuronide; 6-hydroxy-fluvastatin; 6-hydroxy-fluvastatin-glucuronide; 7-beta-OH-gliclazide; 7-beta-OH-gliclazide-glucuronide; 7-Dehydrochenodeoxycholate; 3alpha,12alpha-Dihydroxy-7-oxo-5beta-cholanate; 7-hydroxy-Efavirenz; 7-hydroxy-Efavirenz Glucuronide; 8,14-Dihydroxyefavirenz; 8,14-Dihydroxyefavirenz Glucuronide; 8-hydroxy-Efavirenz; 8-hydroxy-Efavirenz Glucuronide; chenodeoxycholate; L-cysteate(1-); N-Hydroxylated Phenacetin; N-Hydroxylated Phenacetin Glucuronide; R-6-Hydroxywarfarin; R-6-Hydroxywarfarin Glucuronate; R-7-Hydroxywarfarin; R-7-Hydroxy Warfarin Glucuronate; R-8-Hydroxywarfarin; R-8-Hydroxywarfarin Glucuronate; S-4-Hydroxywarfarin; S-4-Hydroxywarfarin Glucuronate; S-6-Hydroxywarfarin; S-6-Hydroxywarfarin Glucuronate; Acetate; N-Acetyl-5-Aminosalicylic Acid; Acetyl 4-Aminobenzoylglycine; Acetyl 4-Aminobenzoylglycine Glucuronide; Acetoacetate; Acetaldehyde; N-acetyl-D-glucosamine; N-Acetylisoniazid; acetaminophen/ paracetamol; Acetaminophen Glucuronide; Acetaminophen glucuronide; Adenosine; Adenosylcobalamin; 2-Oxoglutarate; D-alanine; L-alanine; L-alanyl-L-aspartate; L-alanyl-L-glutamine; L-alanyl-L-glutamate; L-alanylglycine; L-alanyl-L-histidine; L-alanyl-L-leucine; L-alanyl-L-threonine; Allantoin; 4-Hydroxyalprazolam; 4-Hydroxyalprazolam Glucuronide; Alpha-Hydroxyalprazolam; Alpha-Hydroxyalprazolam Glucuronide; Desmethylalfentanil (AM14); Desmethylalfentanil Glucuronide (AM14 Glucuronide); AM1c (cyclosporine); AM1c-glucuronide (cyclosporine); N-(4-Hydroxyphenyl)Propanamide (AM5); N-(4-Hydroxyphenyl)Propanamide Glucuronide (AM5 Glucuronide); Desmethylnoralfentanil (AM6); Desmethylnoralfentanil Glucuronide (AM6 Glucuronide); Amiodarone; Carboxylamiodarone (M12); Carboxylamiodarone Glucuronide (M19); Amiodarone Glucuronide (M16); 4-Aminobenzoylglycine; 4-Aminobenzoylglycine Glucuronide; Oxidation Product Of M3 M6; Amantadine M6 Glucuronide; L-arabinose; Arbutin; L-arginine; L-asparagine; L-aspartate; atorvastatin-acid; atorvastatin-acyl-glucuronide / G2; atorvastatin-ether-glucuronide -G1; atorvastatin-lactone; atorvastatin-lactone-ether-glucuronide / G3; (Bis-(P-Hydroxyphenyl)-Pyridyl-2-Methane; Bis-(P-Hydroxy-Phenyl)-Pyridyl-2-Methane Glucuronide; BILR 355; BILR M10; BILR M12; BILR M14; BILR M15; BILR M16; BILR M7; Bosentan; Bosentan Glucuronide; Biotin.

Boundary reactions, extracellular space, both ways: Butyrate; butanesulfonate; benzoate; Benzoic Acid Glucuronide; Benzamide; calcium(2+); S-carboxy ibuprofen; S-carboxy ibuprofen glucuronide; Cob(I)alamin; Cob(II)alamin; Carbamazepine; Carbamazepine Glucuronide; Cadmium; CD6168; CD6168 Glucuronide; cellobiose; L-cysteinylglycine; Chloramphenicol; Chloramphenicol 3-Glucuronide; Choline; Cholate; Citrate; Chloride; Celecoxib; Carboxycelecoxib; Carboxycelecoxib Glucuronide; Celecoxib Glucuronide; Clopidogrel Carboxylic Acid; Clopidogrel Acyl-Beta-D-Glucuronide; Carbon dioxide; Co2+; L-Carnitine; cerivastatin-M1; cerivastatin-M23; cytosine; crotonobetaine; Cu2+; cerivastatin-M1-glucuronide; cerivastatin-M23-glucuronide; Cytidine; Deaminated Amiodarone (M5); Deaminated Amiodarone Glucuronide (M14); 2-deoxyadenosine; Diclofenac; Diclofenac Acyl Glucuronide; deoxycholic acid; Deoxycytidine; Di-N-Desethylamiodarone (DDEA); Di-N-Desethylamiodarone Glucuronide Conjugate (DDEA_Glc); Desmethylastemizole; Desmethylastemozole Glucuronide; Gemcitabine; 2,2-Difluorodeoxyuridine; glycochenodeoxycholate; Deoxyguanosine; 5,6-Dihydro-5-fluorouracil; Digoxin; Digoxin 16-Glucuronide; Deoxyinosine; Deleobuvir; Deleobuvir Glucuronide; Dimethylamine; Dimethyl sulfide; Dimethyl sulfoxide; 5-O-Desmethyl Donepezil; 6-O-Desmethyldonepezil; Donepezil Metabolite M11; Donepezil Metabolite M12; Donepezil Metabolite M13; Donepezil Metabolite M14; Donepezil Metabolite M9; Etravarine Dihydroxylated (M4, M5, M6); Etravarine Dihydroxylated Glucuronide; Dihydroxyvoriconazole; Dihydroxyvoriconazole Glucuronide; 2-deoxy-D-ribose; Deoxyuridine; Dextrorphan; Dextrorphan O-Glucuronide; Efavirenz; Efavirenz Glucuronide; Eltrombopag; Eltrombopag Glucuronide (M2); Eltrombopag M3 (Glucuronide Conjugate); Eltrombopag M4 (Glucuronide Conjugate); Estradiol c; 17beta-estradiol 3-glucosiduronic acid; Estriol c; 16-Glucuronide-estriol; Estrone cytosol; estrone 3-glucosiduronic acid; Ethanolamine; ethanesulfonate; Ethanol; Ezetimibe; Ezetimibe Glucuronide; formaldehyde; 5-Fluorocytosine; Fe2+; Fe3+; Ferrichrome; Folate; Formate; D-Fructose; D-Fructuronate; L-Fucose 1-phosphate; Fumarate; fluvastatin; fluvstatin-glucuronide; des-isopropyl-dihydro-fluvastatin-tetranor; des-isopropyl-dihydro-fluvastatin-tetranor-glucuronide; D-Glucose 6-phosphate; D-Galactose; D-Galactarate; D-Galactonate; galactitol; D-Galacturonate; D-Glucosamine; gamma-butyrobetaine; glycocholate; glucuronide-conjugate of 3-methoxy-acetaminophen; D-glucose; D-gluconate; D-glucarate(2-); D-glucuronate; L-glutamine; Galantamine; Galantamine Glucuronide; L-glutamate; Glycine; Glycyl-L-asparagine; Glycyl-L-aspartate; glycine betaine; Glycerol; Glycerol 3-phosphate; glycolate; Gly-Cys; Glycyl-L-glutamine; Glycyl-L-glutamate; Glycylleucine; Glycyl-L-methionine; Glycylphenylalanine; Glycylproline; Glycyl-L-tyrosine; Gemfibrozil; Gemfibrozil 1-O-Beta-Glucuronide; Gemfibrozil M1 (4-Ring Hydroxylated Metabolite); Gemfibrozil M2 (Benzyl Alcohol Metabolite); Gemfibrozil M3 (Benzoic Acid Metabolite); M3 Glucuronide.

Boundary reactions, extracellular space, both ways: M2 Glucuronide; M1 Glucuronide; Guanosine; glucuronide-thiomethyl-acetaminophen conjugate; proton; Hydrogen; Water; Hexadecanoate (n-C16:0); hexanesulfonate; Hg2+; L-histidine; Hesperetin; Hesperetin 3,7-Diglucuronide; Hesperetin 3-O-Glucuronide (Aglycone Of Hesperidin); Hesperetin 3-O-Sulfate; Hesperetin 3-O-Glucuronide 7-Sulfate; Hesperetin 7-O-Glucuronide (Aglycone Of Hesperidin); Hesperetin 7-O-Sulfate; Hesperetin 7-O-Glucuronide 3-Sulfate; Hypoxanthine; ibuprofen-S; ibuprofen acyl glucuronide; L-Idonate; L-isoleucine; Indomethacin; Indomethacin Glucuronide; indole-3-acetate; Indole; Inosine; Indinavir; Indanyl Glucuronide M1; Isethionic acid; Isoniazid; Isosorbide 5-Mononitrate; Isosorbide 5-Mononitrate 2-Beta-D-Glucuronide; potassium; Ketoprofen (2-(3-Benzoylphenyl)Propionic Acid); Ketoprofen Glucuronide; D-lactate; L-lactate; Lactulose; Lactose; L-leucine; Losartan-E3174/ losartan-M6; Losartan; Losartan-N1-glucuronide; Losartan-M4 (glucuronide derivative); Losartan-N2-glucuronide / Losartan-M7; L-lysine; L-malate; Maltose; Maltohexaose; maltotriose; D-Mannose; D-Mannose 6-phosphate; mannotriose (beta-1,4); Midazolam; Midazolam Glucuronide; Midazolam-Glucuronide; methanol; D-Methionine; L-methionine; L-methionyl-L-alanine; L-methionine-R-sulfoxide; L-Methionine Sulfoxide; magnesium; Misonidazole; Misonidazole Glucuronide; Mn2+; D-Mannitol; 3-(n-Morpholino)Propanesulfonic Acid; Menaquinone 7; Menaquinone 8; Morphine; Morphine 3-Glucuronide; Morphine 6-Glucuronide; methanesulfonate; Metronidazole; Metronidazole Beta-D-Glucuronide; Sodium; Nicotinate; Nicotinamide; Ammonium; NMN; Nitrite; Nitrate; Nisoldipine (M5); Nisoldipine (M5) Glucuronide; Norverapamil; Norverapamil Glucuronide; O2; octadecanoate (n-C18:0); O-Desmethylepigalantamine; O-Desmethylepigalantamine Glucuronide; O-Desmethylgalantamine; O-Desmethylgalantamine Glucuronide; Etravarine Monohydroxylated (M1, M2, M3); Etravarine Monohydroxylated Glucuronide (M7); P-Hydroxyphenobarbital; Phenobarbital O-Glucuronide; Ornithine; oxalate(2-); phenylacetate; Lead; p-Cresol; L-phenylalanine; Protoheme; p-hydroxyphenylpropionic acid; 3-(3-Hydroxyphenyl)Propionate Glucuronide; Phenacetin Glucuronide; hydrogenphosphate; Pimelate; (R)-Pantothenate; Propionate; Diphosphate; Phenylpropanoate; L-proline; Probenecid; Probenecid Acyl Beta-D-Glucuronide; Prontosil; Prontosil Glucuronide; Propranolol; Propranolol Glucuronide; Paroxetine Mi; Paroxetine Mii; Paroxetine Mii Glucuronide; Paroxetine Mi Glucuronide; Putrescine; pitavastatin; pitavastatin-glucuronide; pravastatin; pravastatin glucuronide; Pyridoxamine; Pyridoxal; Pyridoxine; R406; Lactam N-Glucuronide Of R406; R529; Glucuronide R529; R788 (Fostamatinib); Regorafenib; regorafenib-N-ß-glucuronide; Repaglinide; Repaglinide Acyl-Beta-D-Glucuronide; D-ribose; Riboflavin; L-Rhamnose; SKF 104557 (N-Despropyl Ropinirole); SKF 104557 Carbamyl Glucuronide; SKF 96990.

Boundary reactions, extracellular space, both ways: SKF 96990 Glucuronide; Hydroxy Ropinirole; SKF 89124 Glucuronide; rosuvastatin; rosuvastatin-glucuronide; Salicin; Sb-611855 (Intermediate Of M3); Sb_Y (Intermediate Of M4); D-glucitol; SCH 488128; SCH 57871; SCH 57871 Glucuronide; selenate; selenite; D-serine; L-serine; Nw 1689 (N-Dealkylated Safinamide); Nw 1689 Acyl Glucuronide; Sulfathiazole; Sulfathiazole Glucuronide; Siroheme; simvastatin-acyl-glucuronide; 2-Sulfamoylacetylphenol; 2-Sulfamoylacetylphenol Glucuronide; simvastatin dihydroxy acid form; SN-38; SN38 glucuronide; sulfate; Spermidine; Sulfinpyrazone; Sulfinpyrazone Glucuronide; Sulfinpyrazone Sulfone; Sulfinpyrazone Sulfone Glucuronide; Sitagliptin; Sitagliptin M3 (Ether Glucuronide Conjugate Of A Hydroxylated Derivative); Sitagliptin M4 (N-Carbomyl Glucuronide Conjugate); Stachyose; Succinate; Sucrose; sulfoacetate; D-Tagaturonate; N-(2-Methyl-3-Chlorophenyl)-Anthranilic Acid; Taurine; taurocholate; taurochenodeoxycholate; Taurodeoxycholic acid; Troglitazone; Troglitazone Glucuronide; 5,6,7,8-Tetrahydrofolate; Thiamin; L-threonine; thiomethyl-sulphoxide-conjugate-acetaminophen; Thymidine; Tolfenamic Acid; Tolfenamic Acid 1A; Tolfenamic Acid 1B; Tolfenamic Acid 1X; Tolfenamic Acid 2; Tolfenamic Acid 2A; Tolfenamic Acid 3; Tolfenamic Acid 4; N-(2-Hydroxymethyl-3-Chlorophenyl)-Anthranilic Acid; N-(2-Hydroxymethyl-3-Chloro-4-Hydroxyphenyl)-Anthranilic Acid; N-(2-Formyl-3-Chlorophenyl) Anthranilic Acid; N-(2-Methyl-3- Chloro-4-Hydroxyphenyl)-Anthranilic Acid; Tolfenamic Acid M4A; N-(2-Methyl-3-Chloro-5-Hydroxyphenyl)-Anthranilic Acid; Tolfenamic Acid M5A; Tolfenamic Acid M5B; N-(2-Carboxy-3-Chlorophenyl)-Anthranilic Acid; N-(2-Methyl-3-Chloro-4-Metoxyphenyl)-Anthranilic Acid; Telmisartan; Telmisartan Glucuronide; trimethylamine; thiomethyl-conjugate-acetaminophen; Trimethylamine N-oxide; Tolcapone; Tolcapone N-Acetyl Amino Metabolite; Tolcapone N-Acetyl Amino Glucuronide; Tolcapone Amine Derivative; Tolcapone Amine Glucuronide; Tolcapone 3-Beta-D-Glucuronide; Tempol 1-O-Glucuronide And 4-O-Glucoside; Tempol 4-O-Glucoside; Tempol 4-O-Glucuronide; Tempol Hydroxylamine; Trehalose; L-tryptophan; thiomethyl-sulphoxide-acetaminophen-glucuronide; thiosulfate(2-); tetradecanoate (n-C14:0); L-tyrosine; uracil; Uridine; L-valine; Xanthine; xanthosine; aldehydo-D-xylose; Zinc.

Subsystem: Exchange/demand reaction